1505 (RamanLab/minRerouting): Folate Metabolism
Organism: Escherichia coli str. K-12 substr. MG1655
9 reactions and 10 genes.

reaction | equation | compartment | EC | gene rule | PMID
Glycolaldehyde dehydrogenase | Nicotinamide adenine dinucleotide + H2O + Glycolaldehyde -> 2 H+ + Glycolate + Nicotinamide adenine dinucleotide - reduced | cytosol | 1.2.1.21 | aldA | -
Formyltetrahydrofolate deformylase | 10-Formyltetrahydrofolate + H2O -> H+ + 5,6,7,8-Tetrahydrofolate + Formate | cytosol | 3.5.1.10 | purU | -
Formate-tetrahydrofolate ligase | ATP + 5,6,7,8-Tetrahydrofolate + Formate -> 10-Formyltetrahydrofolate + ADP + Phosphate | cytosol | 6.3.4.3 | - | -
Methenyltetrahydrofolate cyclohydrolase | H2O + 5,10-Methenyltetrahydrofolate <-> H+ + 10-Formyltetrahydrofolate | cytosol | 1.5.1.15, 3.5.4.9 | folD | -
Glycine Cleavage System | Nicotinamide adenine dinucleotide + 5,6,7,8-Tetrahydrofolate + Glycine -> Ammonium + 5,10-Methylenetetrahydrofolate + Nicotinamide adenine dinucleotide - reduced + CO2 | cytosol | 1.4.4.2, 1.8.1.4, 2.1.2.10 | gcvH and gcvP and lpd and gcvT | -
5,10-methylenetetrahydrofolate reductase (NADH) | 2 H+ + 5,10-Methylenetetrahydrofolate + Nicotinamide adenine dinucleotide - reduced -> Nicotinamide adenine dinucleotide + 5-Methyltetrahydrofolate | cytosol | 1.5.1.20 | metF | -
Methylenetetrahydrofolate dehydrogenase (NADP) | Nicotinamide adenine dinucleotide phosphate + 5,10-Methylenetetrahydrofolate <-> 5,10-Methenyltetrahydrofolate + Nicotinamide adenine dinucleotide phosphate - reduced | cytosol | 1.5.1.5 | folD | -
Tetrahydrofolate aminomethyltransferase | H2O + 5,10-Methenyltetrahydrofolate -> H+ + 5-Formyltetrahydrofolate | cytosol | 2.1.2.10 | glyA | -
Aminomethyltransferase | H+ + 5-Formyltetrahydrofolate -> H2O + 5,10-Methenyltetrahydrofolate | cytosol | 2.1.2.10 | fau | -

Genes: purU, gcvH, gcvP, lpd, gcvT, metF, folD, aldA, glyA, fau